One subsystem of AGORA2 Cronobacter sakazakii ATCC BAA 894, a genome-scale metabolic model of Cronobacter sakazakii ATCC BAA 894, version 2.01: 10 reactions and 9 genes.

1. 4-amino-5-hydroxymethyl-2-methylpyrimidine synthetase
   5-amino-1-(5-phospho-D-ribosyl)imidazole + H2O => 4-Amino-5-hydroxymethyl-2-methylpyrimidine + glycolaldehyde + 0.5 O2 + phosphate  (cytosol)
   Genes: g.683.peg.2583

2. hydroxymethylpyrimidine kinase (ATP), EC 2.7.1.49
   4-Amino-5-hydroxymethyl-2-methylpyrimidine + ATP => 4-Amino-2-methyl-5-phosphomethylpyrimidine + ADP + H+  (cytosol)
   Genes: 290339.8.peg.1005

3. phosphomethylpyrimidine kinase, EC 2.7.4.7
   4-Amino-2-methyl-5-phosphomethylpyrimidine + ATP => 2-Methyl-4-amino-5-hydroxymethylpyrimidine diphosphate + ADP  (cytosol)
   Genes: 290339.8.peg.1005

4. thiamine-phosphate diphosphorylase, EC 2.5.1.3
   2-Methyl-4-amino-5-hydroxymethylpyrimidine diphosphate + 4-Methyl-5-(2-phosphoethyl)-thiazole + H+ => Diphosphate + Thiamin monophosphate  (cytosol)
   Genes: 290339.8.peg.3277

5. thiamine-phosphate kinase, EC 2.7.4.16
   ATP + Thiamin monophosphate => ADP + Thiamine diphosphate  (cytosol)
   Genes: g.683.peg.1669

6. 4-amino-2-methyl-5-phosphomethylpyrimidine synthetase
   5-amino-1-(5-phospho-D-ribosyl)imidazole + H2O + NAD+ => 4-Amino-2-methyl-5-phosphomethylpyrimidine + 2 Formate + 3 H+ + NADH  (cytosol)
   Genes: 290339.8.peg.3276

7. thiazole phosphate synthesis
   ATP + L-cysteine + 1-deoxy-D-xylulose 5-phosphate + L-tyrosine => 4-Hydroxy-benzyl alcohol + 4-Methyl-5-(2-phosphoethyl)-thiazole + L-alanine + AMP + CO2 + H2O + H+ + Diphosphate  (cytosol)
   Genes: 290339.8.peg.3280

8. thiamine kinase, EC 2.7.1.89
   ATP + Thiamin => ADP + H+ + Thiamin monophosphate  (cytosol)
   Genes: g.683.peg.1956

9. thiaminase, EC 3.5.99.2
   H2O + Thiamin => 4-Amino-5-hydroxymethyl-2-methylpyrimidine + 4-Methyl-5-(2-hydroxyethyl)-thiazole + H+  (cytosol)
   Genes: g.683.peg.1383

10. hydroxyethylthiazole kinase, EC 2.7.1.50
   4-Methyl-5-(2-hydroxyethyl)-thiazole + ATP => 4-Methyl-5-(2-phosphoethyl)-thiazole + ADP + H+  (cytosol)
   Genes: g.683.peg.775

Genes: g.683.peg.2583, 290339.8.peg.3276, g.683.peg.775, 290339.8.peg.1005, 290339.8.peg.3280, g.683.peg.1956, g.683.peg.1383, g.683.peg.1669, 290339.8.peg.3277

Subsystem: Thiamine metabolism